Gut microbiome atlas model msp_1523: D-Glutamine and D-glutamate metabolism
Organism: Desulfovibrio sp. Dsv1 (metagenomic species pangenome msp_1523)
3 reactions.
The model file names no subsystems; reactions are grouped by the subsystem or pathway that their identifiers have in BiGG, VMH, KEGG or MetaCyc, so a group may be only a fragment of its pathway.

reaction | equation | compartment | EC | gene rule | PMID
L-Glutamate racemase | L-Glutamate <-> D-Glutamate | cytosol | 5.1.1.3 | - | -
UDP-N-acetylmuramoyl-L-alanine:D-glutamate ligase(ADP-forming) | ATP + D-Glutamate + UDP-N-acetylmuramoyl-L-alanine -> ADP + Phosphate + H+ + UDP-N-acetylmuramoyl-L-alanyl-D-glutamate | cytosol | 6.3.2.9 | - | -
UDP-N-acetylmuramate:L-alanine ligase (ADP-forming) | ATP + L-Alanine + UDP-MurNAc -> ADP + Phosphate + H+ + UDP-N-acetylmuramoyl-L-alanine | cytosol | 6.3.2.8 | - | -